simulation_71 (FioSysBio/findtargetsweb): Fatty acid biosynthesis
Organism: Pseudomonas aeruginosa PAO1
59 reactions and 20 genes.
The model file names no subsystems; reactions are grouped by the subsystem or pathway that their identifiers have in BiGG, VMH, KEGG or MetaCyc, so a group may be only a fragment of its pathway.

1. Palmitate:CoA ligase (AMP-forming), EC 6.2.1.3
   ATP + CoA + H+ + Palmitate -> PPi + AMP + Palmitoyl-CoA  (cytoplasm)
   Genes: fadD1 or fadD2 or PA2557 or PA3924 or PA4198

2. hexadecanoyl-ACP:[acyl-carrier-protein] transferase
   Palmitoyl-CoA + ACP -> CoA + hexadecanoyl-acp  (cytoplasm)
   Genes: fabD

3. hexadecanoyl-ACP:[acyl-carrier-protein] transferase
   CoA + hexadecanoyl-acp -> Palmitoyl-CoA + ACP  (cytoplasm)
   Genes: fabD

4. acetyl-CoA:[acyl-carrier-protein] S-acetyltransferase, EC 2.3.1.179, 2.3.1.180, 2.3.1.38
   Acetyl-CoA + ACP -> CoA + Acetyl-ACP  (cytoplasm)
   Genes: (fabH2 and fabF2) or (fabF1 and fabH2)

5. acetyl-CoA:[acyl-carrier-protein] S-acetyltransferase, EC 2.3.1.179, 2.3.1.180, 2.3.1.38
   CoA + Acetyl-ACP -> Acetyl-CoA + ACP  (cytoplasm)
   Genes: (fabH2 and fabF2) or (fabF1 and fabH2)

6. acetyl-CoA carboxylase, EC 6.4.1.2
   ATP + Acetyl-CoA + H2CO3 -> ADP + Phosphate + H+ + Malonyl-CoA  (cytoplasm)
   Genes: accA and accB and accC and accD

7. acetyl-CoA carboxylase, EC 6.4.1.2
   ADP + Phosphate + H+ + Malonyl-CoA -> ATP + Acetyl-CoA + H2CO3  (cytoplasm)
   Genes: accA and accB and accC and accD

8. b-ketoacyl synthase, EC 2.3.1.180
   Acetyl-CoA + H+ + Malonyl-acyl-carrierprotein- -> CoA + CO2 + Acetoacetyl-ACP  (cytoplasm)
   Genes: fabH2

9. (3R)-3-Hydroxybutanoyl-[acyl-carrier protein]:NADP+ oxidoreductase, EC 1.1.1.100, 2.3.1.85, 2.3.1.86
   NADPH + H+ + Acetoacetyl-ACP -> NADP + (R)-3-Hydroxybutanoyl-[acyl-carrier protein]  (cytoplasm)
   Genes: fabG

10. (3R)-3-Hydroxybutanoyl-[acyl-carrier protein]:NADP+ oxidoreductase, EC 1.1.1.100, 2.3.1.85, 2.3.1.86
   NADP + (R)-3-Hydroxybutanoyl-[acyl-carrier protein] -> NADPH + H+ + Acetoacetyl-ACP  (cytoplasm)
   Genes: fabG

11. (3R)-3-Hydroxybutanoyl-[acyl-carrier-protein] hydro-lyase, EC 4.2.1.58
   (R)-3-Hydroxybutanoyl-[acyl-carrier protein] -> H2O + But-2-enoyl-[acyl-carrier protein]  (cytoplasm)
   Genes: fabA or fabZ

12. Butyryl-[acyl-carrier protein]:malonyl-CoA, EC 1.3.1.10
   NADPH + H+ + But-2-enoyl-[acyl-carrier protein] -> NADP + Butyryl-ACP  (cytoplasm)
   Genes: PA1470

13. Butyryl-[acyl-carrier protein]:malonyl-[acyl-carrier-protein]C-acyltransferase (decarboxylating), EC 2.3.1.179, 2.3.1.180, 2.3.1.41
   H+ + Butyryl-ACP + Malonyl-acyl-carrierprotein- -> CO2 + 3-Oxohexanoyl-[acp] + ACP  (cytoplasm)
   Genes: fabB

14. (3R)-3-Hydroxyhexanoyl-[acyl-carrier-protein]:NADP+ oxidoreductase, EC 1.1.1.100, 2.3.1.85, 2.3.1.86
   NADPH + H+ + 3-Oxohexanoyl-[acp] -> NADP + D-3-Hydroxyhexanoyl-[acp]  (cytoplasm)
   Genes: fabG

15. (3R)-3-Hydroxyhexanoyl-[acyl-carrier-protein]:NADP+ oxidoreductase, EC 1.1.1.100, 2.3.1.85, 2.3.1.86
   NADP + D-3-Hydroxyhexanoyl-[acp] -> NADPH + H+ + 3-Oxohexanoyl-[acp]  (cytoplasm)
   Genes: fabG

16. (3R)-3-Hydroxybutanoyl-[acyl-carrier-protein] hydro-lyase, EC 2.3.1.85, 2.3.1.86, 4.2.1.58
   D-3-Hydroxyhexanoyl-[acp] -> H2O + (2E)-Hexenoyl-[acp]  (cytoplasm)
   Genes: fabA or fabZ

17. Hexanoyl-[acyl-carrier protein]:oxoacyl- and enoyl-reducing and, EC 1.3.1.10, 1.3.1.39, 2.3.1.85
   NADPH + H+ + (2E)-Hexenoyl-[acp] -> NADP + Hexanoyl-ACP  (cytoplasm)
   Genes: PA1470

18. Hexanoyl-[acyl-carrier protein]:malonyl-[acyl-carrier-protein] C-acyltransferase, EC 2.3.1.179, 2.3.1.180, 2.3.1.41
   H+ + Hexanoyl-ACP + Malonyl-acyl-carrierprotein- -> CO2 + 3-oxooctanoyl-acp + ACP  (cytoplasm)
   Genes: fabB

19. (3R)-3-Hydroxyoctanoyl-[acyl-carrier-protein]:NADP+ oxidoreductase, EC 1.1.1.100, 2.3.1.85, 2.3.1.86
   NADPH + H+ + 3-oxooctanoyl-acp -> NADP + (R)-3-Hydroxyoctanoyl-[acyl-carrier protein]  (cytoplasm)
   Genes: fabG

20. (3R)-3-Hydroxyoctanoyl-[acyl-carrier-protein]:NADP+ oxidoreductase, EC 1.1.1.100, 2.3.1.85, 2.3.1.86
   NADP + (R)-3-Hydroxyoctanoyl-[acyl-carrier protein] -> NADPH + H+ + 3-oxooctanoyl-acp  (cytoplasm)
   Genes: fabG

21. (3R)-3-Hydroxybutanoyl-[acyl-carrier-protein] hydro-lyase, EC 2.3.1.85, 2.3.1.86, 4.2.1.58
   (R)-3-Hydroxyoctanoyl-[acyl-carrier protein] -> H2O + (2E)-Octenoyl-[acp]  (cytoplasm)
   Genes: fabA or fabZ

22. Octanoyl-[acyl-carrier protein]:malonyl-CoA, EC 1.3.1.10, 1.3.1.39, 2.3.1.85
   NADPH + H+ + (2E)-Octenoyl-[acp] -> NADP + Octanoyl-ACP  (cytoplasm)
   Genes: PA1470

23. Octanoyl-[acyl-carrier protein]:malonyl-[acyl-carrier-protein]   C-acyltransferase (decarboxylating), EC 2.3.1.179, 2.3.1.180, 2.3.1.41
   H+ + Octanoyl-ACP + Malonyl-acyl-carrierprotein- -> CO2 + 3-oxodecanoyl-acp + ACP  (cytoplasm)
   Genes: fabB

24. (3R)-3-Hydroxydecanoyl-[acyl-carrier-protein]:NADP+ oxidoreductase, EC 1.1.1.100, 2.3.1.85, 2.3.1.86
   NADPH + H+ + 3-oxodecanoyl-acp -> NADP + (R)-3-Hydroxydecanoyl-[acyl-carrier protein]  (cytoplasm)
   Genes: fabA

25. (3R)-3-Hydroxydecanoyl-[acyl-carrier-protein]:NADP+ oxidoreductase, EC 1.1.1.100, 2.3.1.85, 2.3.1.86
   NADP + (R)-3-Hydroxydecanoyl-[acyl-carrier protein] -> NADPH + H+ + 3-oxodecanoyl-acp  (cytoplasm)
   Genes: fabA

26. (3R)-3-Hydroxybutanoyl-[acyl-carrier-protein] hydro-lyase, EC 2.3.1.85, 2.3.1.86, 4.2.1.58
   (R)-3-Hydroxydecanoyl-[acyl-carrier protein] -> H2O + (2E)-Decenoyl-[acp]  (cytoplasm)
   Genes: fabZ or fabA

27. Decanoyl-[acyl-carrier protein]:malonyl-CoA, EC 1.3.1.10, 2.3.1.85
   NADPH + H+ + (2E)-Decenoyl-[acp] -> NADP + Decanoyl-ACP  (cytoplasm)
   Genes: PA1470

28. Decanoyl-[acyl-carrier protein]:malonyl-[acyl-carrier-protein] C-acyltransferase, EC 2.3.1.179, 2.3.1.180, 2.3.1.41
   H+ + Decanoyl-ACP + Malonyl-acyl-carrierprotein- -> CO2 + 3-oxododecanoyl-acp + ACP  (cytoplasm)
   Genes: fabB

29. (3R)-3-Hydroxydodecanoyl-[acyl-carrier-protein]:NADP+ oxidoreductase, EC 1.1.1.100, 2.3.1.85, 2.3.1.86
   NADPH + H+ + 3-oxododecanoyl-acp -> NADP + D-3-Hydroxydodecanoyl-[acp]  (cytoplasm)
   Genes: fabG

30. (3R)-3-Hydroxydodecanoyl-[acyl-carrier-protein]:NADP+ oxidoreductase, EC 1.1.1.100, 2.3.1.85, 2.3.1.86
   NADP + D-3-Hydroxydodecanoyl-[acp] -> NADPH + H+ + 3-oxododecanoyl-acp  (cytoplasm)
   Genes: fabG

31. (3R)-3-Hydroxybutanoyl-[acyl-carrier-protein] hydro-lyase, EC 2.3.1.85, 2.3.1.86, 4.2.1.58
   D-3-Hydroxydodecanoyl-[acp] -> H2O + (2E)-Dodecenoyl-[acp]  (cytoplasm)
   Genes: fabZ or fabA

32. Dodecanoyl-[acyl-carrier protein]: malonyl-CoA, EC 1.3.1.10, 1.3.1.39, 2.3.1.85
   NADPH + H+ + (2E)-Dodecenoyl-[acp] -> NADP + Dodecanoyl-ACP  (cytoplasm)
   Genes: PA1470

33. Dodecanoyl-[acyl-carrier-protein]:malonyl-[acyl-carrier-protein]  C-acyltransferase, EC 2.3.1.179, 2.3.1.180, 2.3.1.41
   H+ + Dodecanoyl-ACP + Malonyl-acyl-carrierprotein- -> CO2 + 3-oxotetradecanoyl-acp + ACP  (cytoplasm)
   Genes: fabB

34. 3R)-3-Hydroxytetradecanoyl-[acyl-carrier-protein]:NADP+ oxidoreductase, EC 1.1.1.100, 2.3.1.85, 2.3.1.86
   NADPH + H+ + 3-oxotetradecanoyl-acp -> NADP + HMA  (cytoplasm)
   Genes: fabG

35. 3R)-3-Hydroxytetradecanoyl-[acyl-carrier-protein]:NADP+ oxidoreductase, EC 1.1.1.100, 2.3.1.85, 2.3.1.86
   NADP + HMA -> NADPH + H+ + 3-oxotetradecanoyl-acp  (cytoplasm)
   Genes: fabG

36. (3R)-3-Hydroxypalmitoyl-[acyl-carrier-protein] hydro-lyase, EC 2.3.1.85, 2.3.1.86, 4.2.1.59
   HMA -> H2O + (2E)-Tetradecenoyl-[acp]  (cytoplasm)
   Genes: fabZ

37. Tetradecanoyl-[acyl-carrier protein]:malonyl-CoA, EC 1.3.1.10, 2.3.1.85
   NADPH + H+ + (2E)-Tetradecenoyl-[acp] -> NADP + Myristoyl-ACP  (cytoplasm)
   Genes: PA1470

38. Tetradecanoyl-[acyl-carrier-protein]:malonyl-[acyl-carrier-protein]  C-acyltransferase, EC 2.3.1.179, 2.3.1.180, 2.3.1.41
   H+ + Myristoyl-ACP + Malonyl-acyl-carrierprotein- -> CO2 + 3-oxohexadecanoyl-acp + ACP  (cytoplasm)
   Genes: fabB

39. (3R)-3-Hydroxypalmitoyl-[acyl-carrier-protein]:NADP+ oxidoreductase, EC 1.1.1.100, 2.3.1.85, 2.3.1.86
   NADPH + H+ + 3-oxohexadecanoyl-acp -> NADP + R-3-hydroxypalmitoyl-acyl-carrierprotein-  (cytoplasm)
   Genes: fabG

40. (3R)-3-Hydroxypalmitoyl-[acyl-carrier-protein]:NADP+ oxidoreductase, EC 1.1.1.100, 2.3.1.85, 2.3.1.86
   NADP + R-3-hydroxypalmitoyl-acyl-carrierprotein- -> NADPH + H+ + 3-oxohexadecanoyl-acp  (cytoplasm)
   Genes: fabG

41. (3R)-3-Hydroxypalmitoyl-[acyl-carrier-protein] hydro-lyase, EC 2.3.1.85, 2.3.1.86, 4.2.1.61
   R-3-hydroxypalmitoyl-acyl-carrierprotein- -> H2O + (2E)-Hexadecenoyl-[acp]  (cytoplasm)
   Genes: fabZ

42. Hexadecanoyl-[acyl-carrier protein:malonyl-CoA, EC 1.3.1.10, 2.3.1.85
   NADPH + H+ + (2E)-Hexadecenoyl-[acp] -> NADP + hexadecanoyl-acp  (cytoplasm)
   Genes: PA1470

43. Hexadecanoyl-[acyl-carrier protein]:malonyl-CoA, EC 1.3.1.9, 2.3.1.86
   NADH + H+ + (2E)-Hexadecenoyl-[acp] -> NAD + hexadecanoyl-acp  (cytoplasm)
   Genes: fabI

44. (3R)-3-Hydroxypalmitoyl-[acyl-carrier-protein] hydro-lyase, EC 2.3.1.85, 2.3.1.86, 4.2.1.61
   H2O + (2E)-Hexadecenoyl-[acp] -> R-3-hydroxypalmitoyl-acyl-carrierprotein-  (cytoplasm)
   Genes: fabZ

45. Malonyl-CoA-ACP transacylase, EC 2.3.1.39, 2.3.1.85, 2.3.1.86
   Malonyl-CoA + ACP -> CoA + Malonyl-acyl-carrierprotein-  (cytoplasm)
   Genes: fabD

46. Acyl-[acyl-carrier-protein]:malonyl-[acyl-carrier-protein] C-acyltransferase (decarboxylating), EC 2.3.1.179, 2.3.1.180, 2.3.1.41
   H+ + Malonyl-acyl-carrierprotein- + Acetyl-ACP -> CO2 + Acetoacetyl-ACP + ACP  (cytoplasm)
   Genes: PA5174 or fabF1 or fabB

47. Malonyl-CoA-ACP transacylase, EC 2.3.1.39, 2.3.1.85, 2.3.1.86
   CoA + Malonyl-acyl-carrierprotein- -> Malonyl-CoA + ACP  (cytoplasm)
   Genes: fabD

48. Tetradecanoyl-[acyl-carrier protein]:malonyl-CoA, EC 1.3.1.9, 2.3.1.86
   NADH + H+ + (2E)-Tetradecenoyl-[acp] -> NAD + Myristoyl-ACP  (cytoplasm)
   Genes: fabI

49. (3R)-3-Hydroxypalmitoyl-[acyl-carrier-protein] hydro-lyase, EC 2.3.1.85, 2.3.1.86, 4.2.1.59
   H2O + (2E)-Tetradecenoyl-[acp] -> HMA  (cytoplasm)
   Genes: fabZ

50. Dodecanoyl-[acyl-carrier protein]: malonyl-CoA  C-acyltransferase, EC 1.3.1.9, 2.3.1.86
   NADH + H+ + (2E)-Dodecenoyl-[acp] -> NAD + Dodecanoyl-ACP  (cytoplasm)
   Genes: fabI

51. (3R)-3-Hydroxybutanoyl-[acyl-carrier-protein] hydro-lyase, EC 2.3.1.85, 2.3.1.86, 4.2.1.58
   H2O + (2E)-Dodecenoyl-[acp] -> D-3-Hydroxydodecanoyl-[acp]  (cytoplasm)
   Genes: fabZ or fabA

52. Decanoyl-[acyl-carrier protein]:malonyl-CoA  C-acyltransferase, EC 1.3.1.9, 2.3.1.86
   NADH + H+ + (2E)-Decenoyl-[acp] -> NAD + Decanoyl-ACP  (cytoplasm)
   Genes: fabI

53. (3R)-3-Hydroxybutanoyl-[acyl-carrier-protein] hydro-lyase, EC 2.3.1.85, 2.3.1.86, 4.2.1.58
   H2O + (2E)-Decenoyl-[acp] -> (R)-3-Hydroxydecanoyl-[acyl-carrier protein]  (cytoplasm)
   Genes: fabZ or fabA

54. Octanoyl-[acyl-carrier protein]:malonyl-CoA C-acyltransferase, EC 1.3.1.9, 2.3.1.86
   NADH + H+ + (2E)-Octenoyl-[acp] -> NAD + Octanoyl-ACP  (cytoplasm)
   Genes: fabI

55. (3R)-3-Hydroxybutanoyl-[acyl-carrier-protein] hydro-lyase, EC 2.3.1.85, 2.3.1.86, 4.2.1.58
   H2O + (2E)-Octenoyl-[acp] -> (R)-3-Hydroxyoctanoyl-[acyl-carrier protein]  (cytoplasm)
   Genes: fabA or fabZ

56. Hexanoyl-[acyl-carrier protein]:malonyl-CoA C-acyltransferase, EC 1.3.1.9, 2.3.1.86
   NADH + H+ + (2E)-Hexenoyl-[acp] -> NAD + Hexanoyl-ACP  (cytoplasm)
   Genes: fabI

57. (3R)-3-Hydroxybutanoyl-[acyl-carrier-protein] hydro-lyase, EC 2.3.1.85, 2.3.1.86, 4.2.1.58
   H2O + (2E)-Hexenoyl-[acp] -> D-3-Hydroxyhexanoyl-[acp]  (cytoplasm)
   Genes: fabA or fabZ

58. Butyryl-[acyl-carrier protein]:malonyl-CoA C-acyltransferase, EC 1.3.1.9, 2.3.1.86
   NADH + H+ + But-2-enoyl-[acyl-carrier protein] -> NAD + Butyryl-ACP  (cytoplasm)
   Genes: fabI

59. (3R)-3-Hydroxybutanoyl-[acyl-carrier-protein] hydro-lyase, EC 4.2.1.58
   H2O + But-2-enoyl-[acyl-carrier protein] -> (R)-3-Hydroxybutanoyl-[acyl-carrier protein]  (cytoplasm)
   Genes: fabA or fabZ

Genes: PA1470, fabA, fabI, fabG, fadD1, fadD2, PA2557, PA3924, PA4198, fabH2, fabF2, fabF1, fabZ, accA, accB, accC, accD, PA5174, fabB, fabD